One subsystem of SRR9274882.asm1 (Gibbons-Lab/2021_microbiome_course_data), a genome-scale metabolic model of an organism or community that the file does not name: 3 reactions and 2 genes.
The model file names no subsystems; reactions are grouped by the subsystem or pathway that their identifiers have in BiGG, VMH, KEGG or MetaCyc, so a group may be only a fragment of its pathway.

reaction | equation | compartment | EC | gene rule | PMID
Phosphoribosylformylglycinamidine synthase | ATP + N2-Formyl-N1-(5-phospho-D-ribosyl)glycinamide + L-Glutamine + H2O => ADP + 2-(Formamido)-N1-(5-phospho-D-ribosyl)acetamidine + L-Glutamate + 2 H+ + Phosphate | cytosol | 6.3.5.3 | k141_104_32 | -
Phosphoribosylaminoimidazole synthetase | ATP + 2-(Formamido)-N1-(5-phospho-D-ribosyl)acetamidine => ADP + 5-amino-1-(5-phospho-D-ribosyl)imidazole + H+ + Phosphate | cytosol | 6.3.3.1 | k141_104_36 | -
Uricase | 2 H2O + O2 + Urate => Allantoin + CO2 + Hydrogen peroxide | cytosol | 1.7.3.3 | - | -

Genes: k141_104_36, k141_104_32

Subsystem: Nucleotides and nucleic acids